Folate transport and metabolism - Paenibacillus polymyxa SQR-21
KEGG pathway ppq04981
Organism: Paenibacillus polymyxa SQR-21 (Prokaryotes > Bacteria > Bacilli > Paenibacillus)
The steps and any description are KEGG's general ones. This genome's genes are matched to them by orthology.
Class: Organismal Systems > Digestive system

## Genes
* PPSQR21_012440: 5-formyltetrahydrofolate cyclo-ligase [K01934; EC 6.3.3.2]
* PPSQR21_026880: dihydrofolate reductase [K00287; EC 1.5.1.3]
* glyA (PPSQR21_047170): serine hydroxymethyltransferase [K00600; EC 2.1.2.1]
* thyA (PPSQR21_026890): thymidylate synthase 2 [K00560; EC 2.1.1.45]
* mHT1 (PPSQR21_050120): homocysteine s-methyltransferase ybgg [K00547; EC 2.1.1.10]
* metH (PPSQR21_027240): methionine synthase i cobalamin-binding domain protein [K00548; EC 2.1.1.13]
